Peptidoglycan biosynthesis in an organism or community that the file does not name
Subsystem of bin13.mdl (vicru93/Community-scale-metabolic-modelling-in-AD), a genome-scale metabolic model of an organism or community that the file does not name. It holds 8 reactions and 10 genes.
The model file names no subsystems; reactions are grouped by the subsystem or pathway that their identifiers have in BiGG, VMH, KEGG or MetaCyc, so a group may be only a fragment of its pathway.

- ATP + Ala-Ala + UDP-N-acetylmuramoyl-L-alanyl-gamma-D-glutamyl-L-lysine → ADP + Phosphate + H+ + UDPMurAc(oyl-L-Ala-D-gamma-Glu-L-Lys-D-Ala-D-Ala) in the cytosol. UDP-N-acetylmuramoyl-L-alanyl-D-glutamyl-L-lysine:alanyl-D-alanine (EC 6.3.2.10), encoded by bin13_SPAdes_re-assembly_contigs.fa_assembly.RAST.CDS.550 and bin13_SPAdes_re-assembly_contigs.fa_assembly.RAST.CDS.550_mRNA. Rhea 16086; KEGG R04573.
- Undecaprenylphosphate + UDPMurAc(oyl-L-Ala-D-gamma-Glu-L-Lys-D-Ala-D-Ala) ⇌ UMP + MurAc(oyl-L-Ala-D-gamma-Glu-L-Lys-D-Ala-D-Ala)-diphospho- undecaprenol in the cytosol. UDPMurAc(oyl-L-Ala-D-gamma-Glu-L-Lys-D-Ala-D-Ala):undecaprenyl-phosphate phospho-N-acetylmuramoyl-pentapeptide-transferase (EC 2.7.8.13), encoded by bin13_SPAdes_re-assembly_contigs.fa_assembly.RAST.CDS.1800 and bin13_SPAdes_re-assembly_contigs.fa_assembly.RAST.CDS.1800_mRNA. KEGG R05629; MetaNetX MNXR109724, MNXR132731.
- Undecaprenylphosphate + UDP-N-acetylmuramoyl-L-alanyl-D-glutamyl-6-carboxy-L-lysyl-D-alanyl- D-alanine ⇌ UMP + Undecaprenyl-diphospho-N-acetylmuramoyl-L-alanyl-D-glutamyl-meso-2-6-diaminopimeloyl-D-alanyl-D-alanine in the cytosol. UDP-N-acetylmuramoyl-L-alanyl-gamma-D-glutamyl-meso-2,6-diaminopimeloyl-D-alanyl-D-alanine:undecaprenyl-phosphate phospho-N-acetylmuramoyl-pentapeptide-transferase (EC 2.7.8.13), encoded by bin13_SPAdes_re-assembly_contigs.fa_assembly.RAST.CDS.1800 and bin13_SPAdes_re-assembly_contigs.fa_assembly.RAST.CDS.1800_mRNA. Rhea 28387, 28389; KEGG R05630; MetaNetX MNXR142080, MNXR139385.
- UDP-N-acetylglucosamine + Undecaprenyl-diphospho-N-acetylmuramoyl-L-alanyl-D-glutamyl-meso-2-6-diaminopimeloyl-D-alanyl-D-alanine ⇌ UDP + Undecaprenyl-diphospho-N-acetylmuramoyl--N-acetylglucosamine-L-ala-D-glu-meso-2-6-diaminopimeloyl-D-ala-D-ala in the cytosol. UDP-N-acetyl-D-glucosamine:undecaprenyl-diphospho-N-acetylmuramoyl-L-alanyl-gamma-D-glutamyl-meso-2,6-diaminopimeloyl-D-alanyl-D-alanine 4-beta-N-acetylglucosaminlytransferase (EC 2.4.1.227), encoded by bin13_SPAdes_re-assembly_contigs.fa_assembly.RAST.CDS.1279_mRNA and bin13_SPAdes_re-assembly_contigs.fa_assembly.RAST.CDS.1279. Rhea 31230; KEGG R05032; MetaNetX MNXR139325, MNXR105037.
- ATP + NH3 + Undecaprenyl-diphospho-N-acetylmuramoyl--N-acetylglucosamine-L-ala-D-glu-meso-2-6-diaminopimeloyl-D-ala-D-ala → ADP + Phosphate + H+ + Undecaprenyl-diphospho-N-acetylmuramoyl-(N-acetylglucosamine)-L-alanyl-D-glutaminyl-meso-2,6-diaminopimeloyl-D-alanyl-D-alanine in the cytosol. Undecaprenyl-diphospho-N-acetylmuramoyl-(N-acetylglucosamine)- (EC 6.3.1.2), encoded by bin13_SPAdes_re-assembly_contigs.fa_assembly.RAST.CDS.1399_mRNA and bin13_SPAdes_re-assembly_contigs.fa_assembly.RAST.CDS.1399. MetaNetX MNXR100254.
- UDP-N-acetylglucosamine + MurAc(oyl-L-Ala-D-gamma-Glu-L-Lys-D-Ala-D-Ala)-diphospho- undecaprenol ⇌ UDP + Undecaprenyl-diphospho-N-acetylmuramoyl-(N-acetylglucosamine)-L-alanyl-gamma-D-glutamyl-L-lysyl-D-alanyl-D-alanine in the cytosol. UDP-N-acetyl-D-glucosamine:N-acetyl-alpha-D-muramyl(oyl-L-Ala-gamma-D-Glu-L-Lys-D-Ala-D-Ala)-diphosphoundecaprenol 4-beta-N-acetylglucosaminlytransferase (EC 2.4.1.227), encoded by bin13_SPAdes_re-assembly_contigs.fa_assembly.RAST.CDS.1279_mRNA and bin13_SPAdes_re-assembly_contigs.fa_assembly.RAST.CDS.1279. Rhea 23195; KEGG R05662; MetaNetX MNXR105036.
- ATP + NH3 + Undecaprenyl-diphospho-N-acetylmuramoyl-(N-acetylglucosamine)-L-alanyl-gamma-D-glutamyl-L-lysyl-D-alanyl-D-alanine → ADP + Phosphate + H+ + Undecaprenyl-diphospho-N-acetylmuramoyl-(N-acetylglucosamine)-L-alanyl-D-isoglutaminyl-L-lysyl-D-alanyl-D-alanine in the cytosol. Undecaprenyl-diphospho-N-acetylmuramoyl-(N-acetylglucosamine)-L-alanyl-gamma-D-glutamyl-L-lysyl-D-alanyl-D-alanine:ammonia ligase (ADP-forming) (EC 6.3.5.-), encoded by bin13_SPAdes_re-assembly_contigs.fa_assembly.RAST.CDS.1399_mRNA and bin13_SPAdes_re-assembly_contigs.fa_assembly.RAST.CDS.1399. KEGG R05030; MetaNetX MNXR100253.
- H2O + Bactoprenyl diphosphate → Phosphate + 2 H+ + Undecaprenylphosphate in the cytosol. Undecaprenyl-diphosphate phosphohydrolase (EC 3.6.1.27), encoded by bin13_SPAdes_re-assembly_contigs.fa_assembly.RAST.CDS.1344 and bin13_SPAdes_re-assembly_contigs.fa_assembly.RAST.CDS.1344_mRNA. Rhea 28097, 28095; KEGG R05627; MetaNetX MNXR109723, MNXR134586.